Cardiolipin Biosynthesis CL(18:1(9Z)/14:0/16:0/22:5(7Z,10Z,13Z,16Z,19Z)) (SMP0291311)

Organism: Mus musculus
Category: Metabolite Pathway / Metabolic

Summary:
Cardiolipin (CL) is an important component of the inner mitochondrial membrane where it constitutes about 20% of the total lipid composition. It is essential for the optimal function of numerous enzymes that are involved in mitochondrial energy metabolism (Wikipedia). Cardiolipin biosynthesis occurs mainly in the mitochondria, but there also exists an alternative synthesis route for CDP-diacylglycerol that takes place in the endoplasmic reticulum. This second route may supplement this pathway. All membrane-localized enzymes are coloured dark green in the image. First, dihydroxyacetone phosphate (or glycerone phosphate) from glycolysis is used by the cytosolic enzyme glycerol-3-phosphate dehydrogenase [NAD(+)] to synthesize sn-glycerol 3-phosphate. Second, the mitochondrial outer membrane enzyme glycerol-3-phosphate acyltransferase esterifies an acyl-group to the sn-1 position of sn-glycerol 3-phosphate to form 1-acyl-sn-glycerol 3-phosphate (lysophosphatidic acid or LPA). Third, the enzyme 1-acyl-sn-glycerol-3-phosphate acyltransferase converts LPA into phosphatidic acid (PA or 1,2-diacyl-sn-glycerol 3-phosphate) by esterifying an acyl-group to the sn-2 position of the glycerol backbone. PA is then transferred to the inner mitochondrial membrane to continue cardiolipin synthesis. Fourth, magnesium-dependent phosphatidate cytidylyltransferase catalyzes the conversion of PA into CDP-diacylglycerol. Fifth, CDP-diacylglycerol--glycerol-3-phosphate 3-phosphatidyltransferase synthesizes phosphatidylglycerophosphate (PGP). Sixth, phosphatidylglycerophosphatase and protein-tyrosine phosphatase dephosphorylates PGP to form phosphatidylglycerol (PG). Last, cardiolipin synthase catalyzes the synthesis of cardiolipin by transferring a phosphatidyl group from a second CDP-diacylglycerol to PG. It requires a divalent metal cation cofactor.

Reactions among these elements:
1. Dihydroxyacetone phosphate + NADH => Glycerol 3-phosphate + NAD; enzyme: Glycerol-3-phosphate dehydrogenase [NAD(+)], cytoplasmic (Gpd1)
2. Oleoyl-CoA + Glycerol 3-phosphate => Coenzyme A + LysoPA(18:1(9Z)/0:0); enzyme: Glycerol-3-phosphate acyltransferase (Gpam), glycerol-3-phosphate acyltransferase

Proteins:
Glycerol-3-phosphate dehydrogenase [NAD(+)], cytoplasmic (Gpd1, P13707); Glycerol-3-phosphate dehydrogenase [NAD(+)], cytoplasmic (Gpd1, Q5DTS5); 1-Acyl-sn-glycerol-3-phosphate acyltransferase epsilon (Agpat5, Q9D1E8); 1-acyl-sn-glycerol-3-phosphate acyltransferase epsilon (Agpat5, Q8CGN6); Phosphatidate cytidylyltransferase 2 (Cds2, Q99L43); Phosphatidate cytidylyltransferase 2 (Cds2, Q6NSU1); CDP-diacylglycerol--glycerol-3-phosphate 3-phosphatidyltransferase, mitochondrial (Pgs1, Q8BHF7); CDP-diacylglycerol--glycerol-3-phosphate 3-phosphatidyltransferase, mitochondrial (Pgs1, Q8R4R7); Phosphatidylglycerophosphatase and protein-tyrosine phosphatase 1 (Ptpmt1, Q66GT5); Phosphatidylglycerophosphatase and protein-tyrosine phosphatase 1 (Ptpmt1, Q9D622); Glycerol-3-phosphate acyltransferase; Cardiolipin synthase

Genes in the diagram:
Gpam, Crls1

Metabolites:
CDP-DG(16:0/22:5(7Z,10Z,13Z,16Z,19Z)); CDP-DG(18:1(9Z)/14:0); Coenzyme A; Cytidine monophosphate; Cytidine triphosphate; Dihydroxyacetone phosphate; Glycerol 3-phosphate; Hydrogen Ion; LysoPA(18:1(9Z)/0:0); NAD; NADH; Oleoyl-CoA; PA(18:1(9Z)/14:0); PG(16:0/16:0); PGP(18:1(9Z)/14:0); Phosphate; Pyrophosphate; Tetradecanoyl-CoA ; Water

References:
PMID 3027100, PMID 3755721, PMID 3015943, PMID 1721057, PMID 16682971, PMID 16141072